A KEGG organism pathway
Organism: Blattabacterium sp. (Cryptocercus kyebangensis) (Prokaryotes > Bacteria > Bacteroidota > Blattabacterium)
Genes are placed on KEGG's reference pathway by orthology. The organism may not use every step.

[Reaction sequence 1 (genes listed for only part of it)]
1. GTP => Formamidopyrimidine nucleoside triphosphate. GTP + H2O <=> Formamidopyrimidine nucleoside triphosphate (R00428, EC 3.5.4.16). Catalysed by GTP cyclohydrolase IA: DM815_02820.
2. Formamidopyrimidine nucleoside triphosphate => 2,5-Diaminopyrimidine nucleoside triphosphate. Formamidopyrimidine nucleoside triphosphate + H2O <=> 2,5-Diaminopyrimidine nucleoside triphosphate + Formate (R05046, EC 3.5.4.16). Catalysed by GTP cyclohydrolase IA: DM815_02820.
3. 2,5-Diaminopyrimidine nucleoside triphosphate <=> 2,5-Diamino-6-(5'-triphosphoryl-3',4'-trihydroxy-2'-oxopentyl)-amino-4-oxopyrimidine (R05048, EC 3.5.4.16). Catalysed by GTP cyclohydrolase IA: DM815_02820.
4. 2,5-Diamino-6-(5'-triphosphoryl-3',4'-trihydroxy-2'-oxopentyl)-amino-4-oxopyrimidine => 7,8-Dihydroneopterin 3'-triphosphate. 7,8-Dihydroneopterin 3'-triphosphate + H2O <=> 2,5-Diamino-6-(5'-triphosphoryl-3',4'-trihydroxy-2'-oxopentyl)-amino-4-oxopyrimidine (R04639, EC 3.5.4.16). Catalysed by GTP cyclohydrolase IA: DM815_02820.
5. 7,8-Dihydroneopterin 3'-triphosphate => Dihydroneopterin phosphate. Reaction R04638. No gene is listed for this step.
6. Dihydroneopterin phosphate => 7,8-Dihydroneopterin. Reaction R04621. No gene is listed for this step.
7. 7,8-Dihydroneopterin => 6-(Hydroxymethyl)-7,8-dihydropterin. 7,8-Dihydroneopterin <=> Glycolaldehyde + 6-(Hydroxymethyl)-7,8-dihydropterin (R03504, EC 4.1.2.25). Catalysed by 7,8-dihydroneopterin aldolase/epimerase/oxygenase: folB (DM815_01440).
8. 6-(Hydroxymethyl)-7,8-dihydropterin => 6-Hydroxymethyl-7,8-dihydropterin diphosphate. Reaction R03503. No gene is listed for this step.
9. From the product of step 7: 6-(Hydroxymethyl)-7,8-dihydropterin => Dihydropteroate. 6-(Hydroxymethyl)-7,8-dihydropterin + 4-Aminobenzoate <=> Dihydropteroate + H2O (R03066, EC 2.5.1.15). Catalysed by dihydropteroate synthase: folP (DM815_00485).
10. From the product of step 8: 6-Hydroxymethyl-7,8-dihydropterin diphosphate => Dihydropteroate. 6-Hydroxymethyl-7,8-dihydropterin diphosphate + 4-Aminobenzoate <=> Diphosphate + Dihydropteroate (R03067, EC 2.5.1.15). Catalysed by dihydropteroate synthase: folP.
11. Dihydropteroate => Dihydrofolate. ATP + Dihydropteroate + L-Glutamate <=> ADP + Orthophosphate + Dihydrofolate (R02237, EC 6.3.2.12, 6.3.2.17). Catalysed by dihydrofolate synthase / folylpolyglutamate synthase: DM815_00890.
12. Dihydrofolate <=> Tetrahydrofolate. Tetrahydrofolate + NAD+ <=> Dihydrofolate + NADH + H+ (R00936, EC 1.5.1.3). Catalysed by dihydrofolate reductase: DM815_02225. Alternatively: Tetrahydrofolate + NADP+ <=> Dihydrofolate + NADPH + H+ (R00939, EC 1.5.1.3). Catalysed by dihydrofolate reductase: DM815_02225.

[Further reactions]
  7,8-Dihydroneopterin 3'-triphosphate => 6-Carboxy-5,6,7,8-tetrahydropterin. 7,8-Dihydroneopterin 3'-triphosphate + H2O <=> 6-Carboxy-5,6,7,8-tetrahydropterin + Acetaldehyde + Triphosphate (R09959, EC 4.1.2.50). Catalysed by 6-pyruvoyltetrahydropterin/6-carboxytetrahydropterin synthase: DM815_00925.
  7,8-Dihydroneopterin 3'-triphosphate => 6-Pyruvoyltetrahydropterin. 7,8-Dihydroneopterin 3'-triphosphate <=> 6-Pyruvoyltetrahydropterin + Triphosphate (R04286, EC 4.2.3.12). Catalysed by 6-pyruvoyltetrahydropterin/6-carboxytetrahydropterin synthase: DM815_00925.
  7,8-Dihydroneopterin => 7,8-Dihydroxanthopterin. 7,8-Dihydroneopterin + Oxygen <=> 7,8-Dihydroxanthopterin + Formate + Glycolaldehyde (R11037, EC 1.13.11.81). Catalysed by 7,8-dihydroneopterin aldolase/epimerase/oxygenase: folB.
  7,8-Dihydroneopterin <=> 7,8-Dihydromonapterin (R11073, EC 5.1.99.8). Catalysed by 7,8-dihydroneopterin aldolase/epimerase/oxygenase: folB.
  Dihydrofolate <=> Folate. Dihydrofolate + NAD+ <=> Folate + NADH + H+ (R02235, EC 1.5.1.3). Catalysed by dihydrofolate reductase: DM815_02225.
  Folate => Tetrahydrofolate. Tetrahydrofolate + 2 NAD+ <=> Folate + 2 NADH + 2 H+ (R00937, EC 1.5.1.3). Catalysed by dihydrofolate reductase: DM815_02225.
  Tetrahydrofolate <=> THF-L-glutamate. ATP + Tetrahydrofolate + L-Glutamate <=> ADP + Orthophosphate + THF-L-glutamate (R00942, EC 6.3.2.17). Catalysed by dihydrofolate synthase / folylpolyglutamate synthase: DM815_00890.
  Folate => Tetrahydrofolate. Tetrahydrofolate + 2 NADP+ <=> Folate + 2 NADPH + 2 H+ (R00940, EC 1.5.1.3). Catalysed by dihydrofolate reductase: DM815_02225.
  Dihydrofolate <=> Folate. Dihydrofolate + NADP+ <=> Folate + NADPH + H+ (R02236, EC 1.5.1.3). Catalysed by dihydrofolate reductase: DM815_02225.
  7,8-Dihydrobiopterin => Tetrahydrobiopterin. Tetrahydrobiopterin + NADP+ <=> 7,8-Dihydrobiopterin + NADPH + H+ (R11765, EC 1.5.1.3). Catalysed by dihydrofolate reductase: DM815_02225.
  THF-polyglutamate <=> THF-polyglutamate. ATP + THF-polyglutamate(n) + L-Glutamate <=> ADP + Orthophosphate + THF-polyglutamate(n+1) (R04241, EC 6.3.2.17). Catalysed by dihydrofolate synthase / folylpolyglutamate synthase: DM815_00890.

This pathway is Folate biosynthesis - Blattabacterium sp. (Cryptocercus kyebangensis).
KEGG pathway blck00790
Class: Metabolism > Metabolism of cofactors and vitamins
